Taurine and hypotaurine metabolism in Shewanella sp.
Subsystem of Shewanella_sp__A9_bc55__testmultiplegenomes_RAST_fbamodel_SEED_model (TheMEMOLab/SalmonMicrobialGenomeAtlas_SMGA), a genome-scale metabolic model of Shewanella sp.. It holds 3 reactions and 4 genes.
The model file names no subsystems; reactions are grouped by the subsystem or pathway that their identifiers have in BiGG, VMH, KEGG or MetaCyc, so a group may be only a fragment of its pathway.

reaction | equation | compartment | EC | gene rule | PMID
ATP:acetate phosphotransferase | ATP + Acetate <-> ADP + Acetylphosphate | cytosol_0 | 2.7.2.1, 2.7.2.15 | Shewanella_sp._A9_bc55__testmultiplegenomes.RAST.CDS.198 | -
acetyl CoA phosphate acetyltransferase | Phosphate + Acetyl-CoA <-> CoA + Acetylphosphate | cytosol_0 | 2.3.1.8 | Shewanella_sp._A9_bc55__testmultiplegenomes.RAST.CDS.197 or Shewanella_sp._A9_bc55__testmultiplegenomes.RAST.CDS.3290 | -
acetyl phosphate sulfite S acetyltransferase acyl phosphate hydrolysing 2 oxoethyl forming | Phosphate + Sulfoacetaldehyde <-> Sulfite + Acetylphosphate | cytosol_0 | 2.3.3.15 | Shewanella_sp._A9_bc55__testmultiplegenomes.RAST.CDS.3286 | -

Genes: Shewanella_sp._A9_bc55__testmultiplegenomes.RAST.CDS.198, Shewanella_sp._A9_bc55__testmultiplegenomes.RAST.CDS.197, Shewanella_sp._A9_bc55__testmultiplegenomes.RAST.CDS.3290, Shewanella_sp._A9_bc55__testmultiplegenomes.RAST.CDS.3286